Heme synthesis in Bacillus atrophaeus BACI051 E
Subsystem of AGORA2 Bacillus atrophaeus BACI051 E, a genome-scale metabolic model of Bacillus atrophaeus BACI051 E, version 2.01. It holds 10 reactions and 15 genes.

- L-Glutamate 1-semialdehyde <=> 5-Amino-4-oxopentanoate in the cytosol. glutamate-1-semialdehyde aminotransferase (EC 5.4.3.8), encoded by BAC51E_RS00795 or BAC51E_RS20340.
- 2 5-Amino-4-oxopentanoate => 2 H2O + H+ + Porphobilinogen in the cytosol. Porphobilinogen Synthase (EC 4.2.1.24), encoded by BAC51E_RS00790.
- H2O + 4 Porphobilinogen => Hydroxymethylbilane + 4 Ammonium in the cytosol. Hydroxymethylbilane Synthase (EC 2.5.1.61, 4.3.1.8), encoded by BAC51E_RS00780.
- Hydroxymethylbilane => H2O + Uroporphyrinogen III in the cytosol. Uroporphyrinogen-Iii Synthase (EC 4.2.1.75), encoded by (WP_003327493.1 or BAC51E_RS13440 or BAC51E_RS00785) or (WP_003325495.1 or BAC51E_RS12155).
- 4 H+ + Uroporphyrinogen III => 4 CO2 + Coproporphyrinogen III in the cytosol. Uroporphyrinogen Decarboxylase (Uroporphyrinogen Iii) (EC 4.1.1.37), encoded by BAC51E_RS03975.
- Coproporphyrinogen III + 2 H+ + O2 => 2 CO2 + 2 H2O + Protoporphyrinogen IX in the cytosol. Coproporphyrinogen Oxidase (O2 Required) (EC 1.3.3.3), encoded by BAC51E_RS12830.
- 3 O2 + 2 Protoporphyrinogen IX => 6 H2O + 2 Protoporphyrin in the cytosol. protoporphyrin hydrolase (EC 1.3.3.4), encoded by BAC51E_RS03965.
- Fe2+ + Protoporphyrin => 2 H+ + Protoheme in the cytosol. Ferrochelatase, Cytosol, encoded by BAC51E_RS03970.
- Farnesyl diphosphate + H2O + Protoheme => Heme O + Diphosphate in the cytosol. Heme O synthase (EC 2.5.1.-), encoded by BAC51E_RS03645 or BAC51E_RS07480.
- UroporphyrinogenI + 4 H+ => 4 CO2 + Coproporphyrinogen I in the cytosol. uroporphyrinogen decarboxylase (uroporphyrinogen I) (EC 4.1.1.37), encoded by BAC51E_RS03975.